EMBL GEMs Kurthia senegalensis type strain JC8E: Transport, extracellular
Organism: Kurthia senegalensis type strain JC8E
47 reactions and 34 genes.
The model file names no subsystems; reactions are grouped by the subsystem or pathway that their identifiers have in BiGG, VMH, KEGG or MetaCyc, so a group may be only a fragment of its pathway.

- Acetoacetate [extracellular space] + H+ [extracellular space] <-> Acetoacetate [cytosol] + H+ [cytosol]. Acetoacetate transport via proton symport, encoded by WP_010304782.1.
- Acetaldehyde [extracellular space] <-> Acetaldehyde [cytosol]. Acetaldehyde reversible transport, spontaneous (no gene).
- L-Alanine [extracellular space] + H+ [extracellular space] <-> L-Alanine [cytosol] + H+ [cytosol]. L alanine reversible transport via proton symport, encoded by WP_010303882.1 or WP_010304775.1.
- D Arabinose [extracellular space] <-> D Arabinose [cytosol]. D arabinose reversible transport, no gene assigned.
- L-Arginine [extracellular space] + H+ [extracellular space] -> L-Arginine [cytosol] + H+ [cytosol]. L arganine reversible transport via proton symport, encoded by WP_010301252.1.
- L-Aspartate [extracellular space] + 2 H+ [extracellular space] -> L-Aspartate [cytosol] + 2 H+ [cytosol]. Aspartate transport via proton symport (2 H), encoded by WP_010300403.1.
- Butyrate (n-C4:0) [extracellular space] + H+ [extracellular space] <-> Butyrate (n-C4:0) [cytosol] + H+ [cytosol]. Butyrate transport via proton symport, reversible, encoded by WP_010304782.1.
- Benzoate [extracellular space] <-> Benzoate [cytosol]. Benzoate transport (diffusion), spontaneous (no gene).
- 1,5-Diaminopentane [cytosol] + H+ [extracellular space] + L-Lysine [extracellular space] -> H+ [cytosol] + L-Lysine [cytosol] + 1,5-Diaminopentane [extracellular space]. Lysine/Cadaverine antiporter, no gene assigned.
- Choline [extracellular space] + H+ [extracellular space] <-> Choline [cytosol] + H+ [cytosol]. Choline transport via proton symport, no gene assigned.
- CO2 [extracellular space] <-> CO2 [cytosol]. CO2 transporter via diffusion, spontaneous (no gene).
- Cytidine [extracellular space] + Sodium [extracellular space] -> Cytidine [cytosol] + Sodium [cytosol]. Cytidine transport in via sodium symport, encoded by WP_010304884.1.
- Deoxyadenosine [extracellular space] + H+ [extracellular space] -> Deoxyadenosine [cytosol] + H+ [cytosol]. Deoxyadenosine transport in via proton symport, encoded by WP_010304884.1.
- Deoxycytidine [extracellular space] + H+ [extracellular space] -> Deoxycytidine [cytosol] + H+ [cytosol]. Deoxycytidine transport in via proton symport, encoded by WP_010304884.1.
- ATP [cytosol] + H2O [cytosol] + Deoxyribose [extracellular space] -> ADP [cytosol] + H+ [cytosol] + Phosphate [cytosol] + Deoxyribose [cytosol]. Deoxyribose transport via ABC system, encoded by WP_010306274.1 and WP_010306277.1 and WP_026022586.1 and WP_042231855.1.
- Deoxyuridine [extracellular space] + H+ [extracellular space] -> Deoxyuridine [cytosol] + H+ [cytosol]. Deoxyuridine transport in via proton symport, encoded by WP_010304884.1.
- Fumarate [extracellular space] + 2 H+ [extracellular space] -> Fumarate [cytosol] + 2 H+ [cytosol]. Fumarate transport via proton symport (2 H), encoded by WP_010300403.1.
- Glycolate [extracellular space] + H+ [extracellular space] <-> Glycolate [cytosol] + H+ [cytosol]. Glycolate transport via proton symport, reversible, encoded by WP_010307401.1.
- Glycerol [cytosol] <-> Glycerol [extracellular space]. Glycerol transport via channel, encoded by WP_010303933.1.
- Guanine [extracellular space] + H+ [extracellular space] -> Guanine [cytosol] + H+ [cytosol]. Guanine reversible transport via proton symport, encoded by WP_010307129.1 or WP_010309005.1.
- H2O [extracellular space] <-> H2O [cytosol]. H2O transport via diffusion, spontaneous (no gene).
- Hydrogen sulfide [extracellular space] <-> Hydrogen sulfide [cytosol]. H2St, spontaneous (no gene).
- Sodium [extracellular space] + Bicarbonate [extracellular space] <-> Bicarbonate [cytosol] + Sodium [cytosol]. HCO3 NAt, no gene assigned.
- H+ [extracellular space] + Hypoxanthine [extracellular space] -> H+ [cytosol] + Hypoxanthine [cytosol]. Hypoxanthine reversible transport via proton symport, encoded by WP_010307129.1 or WP_010309005.1.
- H+ [extracellular space] + Potassium [extracellular space] -> H+ [cytosol] + Potassium [cytosol]. Potassium reversible transport  via proton symport, encoded by WP_010301882.1 or (WP_010301882.1 and WP_010301958.1).
- H+ [extracellular space] + L-Lactate [extracellular space] <-> H+ [cytosol] + L-Lactate [cytosol]. L lactate reversible transport via proton symport, encoded by WP_010301259.1 or WP_010307401.1.
- H+ [extracellular space] + L-Lysine [extracellular space] -> H+ [cytosol] + L-Lysine [cytosol]. L lysine reversible transport via proton symport, encoded by WP_010308818.1.
- 2 H+ [extracellular space] + L-Malate [extracellular space] -> 2 H+ [cytosol] + L-Malate [cytosol]. Malate transport via proton symport (2 H), encoded by WP_010300403.1.
- Nicotinate [extracellular space] -> Nicotinate [cytosol]. Nicotinic acid transport, no gene assigned.
- Sodium [cytosol] + H+ [extracellular space] -> H+ [cytosol] + Sodium [extracellular space]. Sodium proton antiporter  HNA is 11, encoded by WP_010303592.1 or WP_010304392.1 or WP_010304394.1 or WP_010304395.1 or WP_010304899.1 or WP_010308687.1 or WP_010308691.1 or WP_010308694.1 or WP_010308704.1 or WP_010308921.1.
- Ammonium [extracellular space] <-> Ammonium [cytosol]. Ammonia reversible transport, spontaneous (no gene).
- Nitric oxide [extracellular space] <-> Nitric oxide [cytosol]. NO transport (diffusion), no gene assigned.
- O2 [extracellular space] <-> O2 [cytosol]. O2 transport  diffusion, spontaneous (no gene).
- H+ [extracellular space] + Phosphate [extracellular space] <-> H+ [cytosol] + Phosphate [cytosol]. Phosphate reversible transport via symport, encoded by WP_010301983.1.
- H+ [extracellular space] + (R)-Pantothenate [extracellular space] <-> H+ [cytosol] + (R)-Pantothenate [cytosol]. Pantothenate reversible transport via proton symport, encoded by WP_010306424.1.
- Sodium [extracellular space] + (R)-Pantothenate [extracellular space] <-> Sodium [cytosol] + (R)-Pantothenate [cytosol]. Pantothenate sodium symporter, encoded by WP_010306021.1.
- H+ [extracellular space] + L-Proline [extracellular space] <-> H+ [cytosol] + L-Proline [cytosol]. L proline reversible transport via proton symport, encoded by WP_010306921.1.
- H+ [extracellular space] + Pyruvate [extracellular space] <-> H+ [cytosol] + Pyruvate [cytosol]. Pyruvate transport in via proton symport, encoded by WP_010301259.1.
- Sodium [extracellular space] + L-Serine [extracellular space] -> Sodium [cytosol] + L-Serine [cytosol]. L-serine via sodium symport, encoded by WP_010305854.1.
- Spermidine [cytosol] + H+ [extracellular space] -> H+ [cytosol] + Spermidine [extracellular space]. Spermidine transport out via proton antiport, encoded by WP_010304902.1.
- 2 H+ [extracellular space] + Succinate [extracellular space] -> 2 H+ [cytosol] + Succinate [cytosol]. Succinate transport via proton symport (2 H), encoded by WP_010300403.1.
- H+ [extracellular space] + Succinate [extracellular space] <-> H+ [cytosol] + Succinate [cytosol]. Succinate transport via proton symport, encoded by WP_010300403.1.
- Sodium [extracellular space] + Thymidine [extracellular space] -> Sodium [cytosol] + Thymidine [cytosol]. Thymidine transport in via sodium symport, encoded by WP_010304884.1.
- H+ [extracellular space] + Thiamin [extracellular space] -> H+ [cytosol] + Thiamin [cytosol]. Thiamine transport in via proton symport, no gene assigned.
- Sodium [extracellular space] + L-Threonine [extracellular space] -> Sodium [cytosol] + L-Threonine [cytosol]. L-threonine  via sodium symport, encoded by WP_010305854.1.
- H+ [extracellular space] + Uridine [extracellular space] -> H+ [cytosol] + Uridine [cytosol]. Uridine transport in via proton symport, encoded by WP_010304884.1.
- Sodium [extracellular space] + Uridine [extracellular space] -> Sodium [cytosol] + Uridine [cytosol]. Uridine transport in via sodium symport, encoded by WP_010304884.1.

Genes: WP_010304782.1, WP_010303882.1, WP_010304775.1, WP_010301252.1, WP_010300403.1, WP_010304884.1, WP_010306274.1, WP_010306277.1, WP_026022586.1, WP_042231855.1, WP_010307401.1, WP_010303933.1, WP_010307129.1, WP_010309005.1, WP_010301882.1, WP_010301958.1, WP_010301259.1, WP_010308818.1, WP_010303592.1, WP_010304392.1, WP_010304394.1, WP_010304395.1, WP_010304899.1, WP_010308687.1, WP_010308691.1, WP_010308694.1, WP_010308704.1, WP_010308921.1, WP_010301983.1, WP_010306424.1, WP_010306021.1, WP_010306921.1, WP_010305854.1, WP_010304902.1